Benzoate degradation in Enterococcus sp. FDAARGOS_553
Subsystem of 2420313.3 (emmamglass/PATHGENN), a genome-scale metabolic model of Enterococcus sp. FDAARGOS_553. It holds 6 reactions and 8 genes.
The model file names no subsystems; reactions are grouped by the subsystem or pathway that their identifiers have in BiGG, VMH, KEGG or MetaCyc, so a group may be only a fragment of its pathway.
The model names genes by KEGG entries, such as ecas:ECBG_01523. These are probably homologs, not this organism's own genes.

1. Catechol:oxygen 2,3-oxidoreductase(decyclizing) (rxn00587_c), EC 1.13.11.2
   Catechol + O2 => 2-Hydroxymuconic semialdehyde + H+  (cytosol)
   Genes: ecas:ECBG_01523 or ecas:ECBG_02114

2. 2,3-dihydroxybenzenesulfonate 2,3-dioxygenase (rxn07602_c), EC 1.13.11.2
   3-Sulfocatechol + H2O + O2 => Sulfite + 2-Hydroxymuconate + 2 H+  (cytosol)
   Genes: ecas:ECBG_01523 or ecas:ECBG_02114

3. 4-oxalocrotonate tautomerase (rxn02788_c), EC 5.3.2.-, 5.3.2.6
   2-Hydroxymuconate <=> 4-Oxalocrotonate  (cytosol)
   Genes: ecas:ECBG_00786

4. 4-Carboxymuconolactone carboxy-lyase (rxn02483_c), EC 4.1.1.44
   4-Carboxymuconolactone + H+ => 3-oxoadipate-enol-lactone + CO2  (cytosol)
   Genes: rsc:RCFBP_11121 or arf:AR1Y2_2158 or tey:GLW17_11455

5. 4-Carboxymethylbut-3-en-4-olide enol-lactonohydrolase (rxn02144_c), EC 3.1.1.24
   3-oxoadipate-enol-lactone + H2O <=> 3-Oxoadipate + H+  (cytosol)
   Genes: pkc:PKB_4072

6. 2,5-Dihydro-5-oxofuran-2-acetate lyase (decyclizing) (rxn15641_c), EC 5.5.1.1
   cis,cis-Muconate + H+ <=> (+)-Muconolactone  (cytosol)
   Genes: bge:BC1002_4686

Genes: ecas:ECBG_01523, ecas:ECBG_02114, rsc:RCFBP_11121, arf:AR1Y2_2158, tey:GLW17_11455, ecas:ECBG_00786, bge:BC1002_4686, pkc:PKB_4072